REL (aakashsur/AG3C): Glycerophospholipid Metabolism (part 2 of 2)
Organism: Escherichia coli str. K-12 substr. MG1655
225 reactions and 20 genes.

115. _2-acyl-glycerophospho-glycerol acyltransferase (n-C18:0)
   2-Acyl-sn-glycero-3-phosphoglycerol (n-C18:0) + octadecanoate (n-C18:0) + ATP -> AMP + Phosphatidylglycerol (dioctadecanoyl, n-C18:0) + Diphosphate  (cytosol)
   Genes: aas

116. Lysophospholipase L2 (2-acylglycerophosphotidate, n-C18:1)
   H2O + 2-octadec-11-enoyl-sn-glycerol 3-phosphate -> octadecenoate (n-C18:1) + 2 H+ + Glycerol 3-phosphate  (cytosol)
   Genes: pldB

117. _2-acyl-glycerophospho-ethanolamine acyltransferase (n-C18:1)
   octadecenoate (n-C18:1) + ATP + 2-Acyl-sn-glycero-3-phosphoethanolamine (n-C18:1) -> phosphatidylethanolamine (dioctadec-11-enoyl, n-C18:1) + AMP + Diphosphate  (cytosol)
   Genes: aas

118. _2-acyl-glycerophospho-glycerol acyltransferase (n-C18:1)
   ATP + 2-Acyl-sn-glycero-3-phosphoglycerol (n-C18:1) + octadecenoate (n-C18:1) -> AMP + Phosphatidylglycerol (dioctadec-11-enoyl, n-C18:1) + Diphosphate  (cytosol)
   Genes: aas

119. Lysophospholipase L2 (2-acylglycerophosphoethanolamine, n-C12:0)
   H2O + 2-Acyl-sn-glycero-3-phosphoethanolamine (n-C12:0) -> H+ + Dodecanoate (n-C12:0) + sn-Glycero-3-phosphoethanolamine  (cytosol)
   Genes: pldB

120. Lysophospholipase L2 (2-acylglycerophosphoethanolamine, n-C14:0)
   2-Acyl-sn-glycero-3-phosphoethanolamine (n-C14:0) + H2O -> H+ + sn-Glycero-3-phosphoethanolamine + tetradecanoate (n-C14:0)  (cytosol)
   Genes: pldB

121. Lysophospholipase L2 (2-acylglycerophosphoethanolamine, n-C14:1)
   2-Acyl-sn-glycero-3-phosphoethanolamine (n-C14:1) + H2O -> H+ + sn-Glycero-3-phosphoethanolamine + tetradecenoate (n-C14:1)  (cytosol)
   Genes: pldB

122. Lysophospholipase L2 (2-acylglycerophosphoethanolamine, n-C16:0), EC 3.1.1.5
   H2O + 2-Acyl-sn-glycero-3-phosphoethanolamine (n-C16:0) -> H+ + Hexadecanoate (n-C16:0) + sn-Glycero-3-phosphoethanolamine  (cytosol)
   Genes: pldB

123. Lysophospholipase L2 (2-acylglycerophosphoethanolamine, n-C16:1)
   2-Acyl-sn-glycero-3-phosphoethanolamine (n-C16:1) + H2O -> H+ + sn-Glycero-3-phosphoethanolamine + Hexadecenoate (n-C16:1)  (cytosol)
   Genes: pldB

124. Lysophospholipase L2 (2-acylglycerophosphoethanolamine, n-C18:0), EC 3.1.1.5
   2-Acyl-sn-glycero-3-phosphoethanolamine (n-C18:0) + H2O -> sn-Glycero-3-phosphoethanolamine + H+ + octadecanoate (n-C18:0)  (cytosol)
   Genes: pldB

125. Lysophospholipase L2 (2-acylglycerophosphoethanolamine, n-C18:1)
   2-Acyl-sn-glycero-3-phosphoethanolamine (n-C18:1) + H2O -> H+ + octadecenoate (n-C18:1) + sn-Glycero-3-phosphoethanolamine  (cytosol)
   Genes: pldB

126. Lysophospholipase L2 (2-acylglycerophosphoglycerol, n-C12:0)
   H2O + 2-Acyl-sn-glycero-3-phosphoglycerol (n-C12:0) -> H+ + Dodecanoate (n-C12:0) + Glycerophosphoglycerol  (cytosol)
   Genes: pldB

127. Lysophospholipase L2 (2-acylglycerophosphoglycerol, n-C14:0)
   2-Acyl-sn-glycero-3-phosphoglycerol (n-C14:0) + H2O -> H+ + Glycerophosphoglycerol + tetradecanoate (n-C14:0)  (cytosol)
   Genes: pldB

128. Lysophospholipase L2 (2-acylglycerophosphoglycerol, n-C14:1)
   H2O + 2-Acyl-sn-glycero-3-phosphoglycerol (n-C14:1) -> H+ + tetradecenoate (n-C14:1) + Glycerophosphoglycerol  (cytosol)
   Genes: pldB

129. Lysophospholipase L2 (2-acylglycerophosphoglycerol, n-C16:0)
   H2O + 2-Acyl-sn-glycero-3-phosphoglycerol (n-C16:0) -> Glycerophosphoglycerol + H+ + Hexadecanoate (n-C16:0)  (cytosol)
   Genes: pldB

130. Lysophospholipase L2 (2-acylglycerophosphoglycerol, n-C16:1)
   2-Acyl-sn-glycero-3-phosphoglycerol (n-C16:1) + H2O -> Hexadecenoate (n-C16:1) + Glycerophosphoglycerol + H+  (cytosol)
   Genes: pldB

131. Lysophospholipase L2 (2-acylglycerophosphoglycerol, n-C18:0)
   2-Acyl-sn-glycero-3-phosphoglycerol (n-C18:0) + H2O -> Glycerophosphoglycerol + H+ + octadecanoate (n-C18:0)  (cytosol)
   Genes: pldB

132. Lysophospholipase L2 (2-acylglycerophosphoglycerol, n-C18:1)
   2-Acyl-sn-glycero-3-phosphoglycerol (n-C18:1) + H2O -> H+ + Glycerophosphoglycerol + octadecenoate (n-C18:1)  (cytosol)
   Genes: pldB

133. phosphatidylglycerol phosphate phosphatase (periplasm, n-C14:0), EC 3.1.3.27
   Phosphatidylglycerophosphate (didodecanoyl, n-C12:0) + H2O -> Phosphate + Phosphatidylglycerol (didodecanoyl, n-C12:0)  (periplasm)
   Genes: (pgpB) or (pgpA)

134. cardiolipin synthase (periplasmic, n-C12:0)
   2 Phosphatidylglycerol (didodecanoyl, n-C12:0) <-> cardiolipin (tetradodecanoyl, n-C12:0) + Glycerol  (periplasm)
   Genes: (clsA) or (clsB)

135. cardiolipin hydrolase (periplasm, n-C12:0)
   cardiolipin (tetradodecanoyl, n-C12:0) + H2O -> Phosphatidylglycerol (didodecanoyl, n-C12:0) + H+ + 1,2-didodecanoyl-sn-glycerol 3-phosphate  (periplasm)

136. Phosphatidate phosphatase (periplasmic, n-C12:0)
   H2O + 1,2-didodecanoyl-sn-glycerol 3-phosphate -> Phosphate + 1,2-Diacyl-sn-glycerol (didodecanoyl, n-C12:0)  (periplasm)
   Genes: pgpB

137. Phospholipase A1 (phosphatidate, n-C12:0) (periplasm), EC 3.1.1.32
   1,2-didodecanoyl-sn-glycerol 3-phosphate + H2O -> Dodecanoate (n-C12:0) + 2-dodecanoyl-sn-glycerol 3-phosphate  (periplasm)
   Genes: pldA

138. Phospholipase A2 (phosphatidate, n-C12:0) (periplasm), EC 3.1.1.4
   1,2-didodecanoyl-sn-glycerol 3-phosphate + H2O -> H+ + 1-dodecanoyl-sn-glycerol 3-phosphate + Dodecanoate (n-C12:0)  (periplasm)
   Genes: pldA

139. Lysophospholipase L1 (2-acylglycerophosphotidate, n-C12:0) (periplasm), EC 3.1.1.5
   1-dodecanoyl-sn-glycerol 3-phosphate + H2O -> Glycerol 3-phosphate + H+ + Dodecanoate (n-C12:0)  (periplasm)
   Genes: tesA

140. Phospholipase A1 (phosphatidylglycerol, n-C12:0) (periplasm)
   Phosphatidylglycerol (didodecanoyl, n-C12:0) + H2O -> H+ + Dodecanoate (n-C12:0) + 2-Acyl-sn-glycero-3-phosphoglycerol (n-C12:0)  (periplasm)
   Genes: pldA

141. Phospholipase A2 (phosphatidylglycerol, n-C12:0) (periplasm)
   Phosphatidylglycerol (didodecanoyl, n-C12:0) + H2O -> 1-Acyl-sn-glycero-3-phosphoglycerol (n-C12:0) + H+ + Dodecanoate (n-C12:0)  (periplasm)
   Genes: pldA

142. Lysophospholipase L1 (2-acylglycerophosphoglycerol, n-C12:0) (periplasm)
   H2O + 1-Acyl-sn-glycero-3-phosphoglycerol (n-C12:0) -> H+ + Dodecanoate (n-C12:0) + Glycerophosphoglycerol  (periplasm)
   Genes: tesA

143. Glycerophosphodiester phosphodiesterase (Glycerophosphoglycerol), EC 3.1.4.46
   Glycerophosphoglycerol + H2O -> H+ + Glycerol + Glycerol 3-phosphate  (periplasm)
   Genes: glpQ

144. cardiolipin synthase (periplasmic, n-C14:0)
   2 Phosphatidylglycerol (ditetradecanoyl, n-C14:0) <-> Glycerol + cardiolipin (tetratetradecanoyl, n-C14:0)  (periplasm)
   Genes: (clsA) or (clsB)

145. cardiolipin hydrolase (periplasm, n-C14:0)
   cardiolipin (tetratetradecanoyl, n-C14:0) + H2O -> H+ + Phosphatidylglycerol (ditetradecanoyl, n-C14:0) + 1,2-ditetradecanoyl-sn-glycerol 3-phosphate  (periplasm)

146. Phosphatidate phosphatase (periplasmic, n-C14:0)
   H2O + 1,2-ditetradecanoyl-sn-glycerol 3-phosphate -> Phosphate + 1,2-Diacyl-sn-glycerol (ditetradecanoyl, n-C14:0)  (periplasm)
   Genes: pgpB

147. Phospholipase A1 (phosphatidate, n-C14:0) (periplasm), EC 3.1.1.32
   H2O + 1,2-ditetradecanoyl-sn-glycerol 3-phosphate -> 2-tetradecanoyl-sn-glycerol 3-phosphate + tetradecanoate (n-C14:0)  (periplasm)
   Genes: pldA

148. Phospholipase A2 (phosphatidate, n-C14:0) (periplasm), EC 3.1.1.4
   1,2-ditetradecanoyl-sn-glycerol 3-phosphate + H2O -> H+ + tetradecanoate (n-C14:0) + 1-tetradecanoyl-sn-glycerol 3-phosphate  (periplasm)
   Genes: pldA

149. Lysophospholipase L1 (2-acylglycerophosphotidate, n-C14:0) (periplasm), EC 3.1.1.5
   1-tetradecanoyl-sn-glycerol 3-phosphate + H2O -> H+ + Glycerol 3-phosphate + tetradecanoate (n-C14:0)  (periplasm)
   Genes: tesA

150. Phospholipase A1 (phosphatidylglycerol, n-C14:0) (periplasm)
   H2O + Phosphatidylglycerol (ditetradecanoyl, n-C14:0) -> H+ + 2-Acyl-sn-glycero-3-phosphoglycerol (n-C14:0) + tetradecanoate (n-C14:0)  (periplasm)
   Genes: pldA

151. Phospholipase A2 (phosphatidylglycerol, n-C14:0) (periplasm)
   H2O + Phosphatidylglycerol (ditetradecanoyl, n-C14:0) -> H+ + 1-Acyl-sn-glycero-3-phosphoglycerol (n-C14:0) + tetradecanoate (n-C14:0)  (periplasm)
   Genes: pldA

152. Lysophospholipase L1 (2-acylglycerophosphoglycerol, n-C14:0) (periplasm)
   H2O + 1-Acyl-sn-glycero-3-phosphoglycerol (n-C14:0) -> H+ + tetradecanoate (n-C14:0) + Glycerophosphoglycerol  (periplasm)
   Genes: tesA

153. cardiolipin synthase (periplasmic, n-C14:1)
   2 Phosphatidylglycerol (ditetradec-7-enoyl, n-C14:1) <-> cardiolipin (tetratetradec-7-enoyl, n-C14:1) + Glycerol  (periplasm)
   Genes: (clsB) or (clsA)

154. cardiolipin hydrolase (periplasm, n-C14:1)
   H2O + cardiolipin (tetratetradec-7-enoyl, n-C14:1) -> H+ + Phosphatidylglycerol (ditetradec-7-enoyl, n-C14:1) + 1,2-ditetradec-7-enoyl-sn-glycerol 3-phosphate  (periplasm)

155. Phosphatidate phosphatase (periplasmic, n-C14:1)
   H2O + 1,2-ditetradec-7-enoyl-sn-glycerol 3-phosphate -> Phosphate + 1,2-Diacyl-sn-glycerol (ditetradec-7-enoyl, n-C14:1)  (periplasm)
   Genes: pgpB

156. Phospholipase A1 (phosphatidate, n-C14:1) (periplasm), EC 3.1.1.32
   1,2-ditetradec-7-enoyl-sn-glycerol 3-phosphate + H2O -> 2-tetradec-7-enoyl-sn-glycerol 3-phosphate + tetradecenoate (n-C14:1)  (periplasm)
   Genes: pldA

157. Phospholipase A2 (phosphatidate, n-C14:1) (periplasm), EC 3.1.1.4
   H2O + 1,2-ditetradec-7-enoyl-sn-glycerol 3-phosphate -> tetradecenoate (n-C14:1) + H+ + 1-tetradec-7-enoyl-sn-glycerol 3-phosphate  (periplasm)
   Genes: pldA

158. Lysophospholipase L1 (2-acylglycerophosphotidate, n-C14:1) (periplasm), EC 3.1.1.5
   H2O + 1-tetradec-7-enoyl-sn-glycerol 3-phosphate -> H+ + tetradecenoate (n-C14:1) + Glycerol 3-phosphate  (periplasm)
   Genes: tesA

159. Phospholipase A1 (phosphatidylglycerol, n-C14:1) (periplasm)
   H2O + Phosphatidylglycerol (ditetradec-7-enoyl, n-C14:1) -> tetradecenoate (n-C14:1) + 2-Acyl-sn-glycero-3-phosphoglycerol (n-C14:1) + H+  (periplasm)
   Genes: pldA

160. Phospholipase A2 (phosphatidylglycerol, n-C14:1) (periplasm)
   H2O + Phosphatidylglycerol (ditetradec-7-enoyl, n-C14:1) -> 1-Acyl-sn-glycero-3-phosphoglycerol (n-C14:1) + H+ + tetradecenoate (n-C14:1)  (periplasm)
   Genes: pldA

161. Lysophospholipase L1 (2-acylglycerophosphoglycerol, n-C14:1) (periplasm)
   1-Acyl-sn-glycero-3-phosphoglycerol (n-C14:1) + H2O -> tetradecenoate (n-C14:1) + Glycerophosphoglycerol + H+  (periplasm)
   Genes: tesA

162. cardiolipin synthase (periplasmic, n-C16:0)
   2 Phosphatidylglycerol (dihexadecanoyl, n-C16:0) <-> cardiolipin (tetrahexadecanoyl, n-C16:0) + Glycerol  (periplasm)
   Genes: (clsB) or (clsA)

163. cardiolipin hydrolase (periplasm, n-C16:0)
   cardiolipin (tetrahexadecanoyl, n-C16:0) + H2O -> 1,2-dihexadecanoyl-sn-glycerol 3-phosphate + H+ + Phosphatidylglycerol (dihexadecanoyl, n-C16:0)  (periplasm)

164. Phosphatidate phosphatase (periplasmic, n-C16:0), EC 3.1.3.4
   H2O + 1,2-dihexadecanoyl-sn-glycerol 3-phosphate -> Phosphate + 1,2-Diacyl-sn-glycerol (dihexadecanoyl, n-C16:0)  (periplasm)
   Genes: pgpB

165. Phospholipase A1 (phosphatidate, n-C16:0) (periplasm), EC 3.1.1.32
   H2O + 1,2-dihexadecanoyl-sn-glycerol 3-phosphate -> 2-hexadecanoyl-sn-glycerol 3-phosphate + Hexadecanoate (n-C16:0)  (periplasm)
   Genes: pldA

166. Phospholipase A2 (phosphatidate, n-C16:0) (periplasm), EC 3.1.1.4
   1,2-dihexadecanoyl-sn-glycerol 3-phosphate + H2O -> H+ + Hexadecanoate (n-C16:0) + 1-hexadecanoyl-sn-glycerol 3-phosphate  (periplasm)
   Genes: pldA

167. Lysophospholipase L1 (2-acylglycerophosphotidate, n-C16:0) (periplasm), EC 3.1.1.5
   1-hexadecanoyl-sn-glycerol 3-phosphate + H2O -> H+ + Hexadecanoate (n-C16:0) + Glycerol 3-phosphate  (periplasm)
   Genes: tesA

168. Phospholipase A1 (phosphatidylglycerol, n-C16:0) (periplasm)
   Phosphatidylglycerol (dihexadecanoyl, n-C16:0) + H2O -> H+ + Hexadecanoate (n-C16:0) + 2-Acyl-sn-glycero-3-phosphoglycerol (n-C16:0)  (periplasm)
   Genes: pldA

169. Phospholipase A2 (phosphatidylglycerol, n-C16:0) (periplasm)
   H2O + Phosphatidylglycerol (dihexadecanoyl, n-C16:0) -> Hexadecanoate (n-C16:0) + H+ + 1-Acyl-sn-glycero-3-phosphoglycerol (n-C16:0)  (periplasm)
   Genes: pldA

170. Lysophospholipase L1 (2-acylglycerophosphoglycerol, n-C16:0) (periplasm)
   1-Acyl-sn-glycero-3-phosphoglycerol (n-C16:0) + H2O -> H+ + Glycerophosphoglycerol + Hexadecanoate (n-C16:0)  (periplasm)
   Genes: tesA

171. cardiolipin synthase (periplasmic, n-C16:1)
   2 Phosphatidylglycerol (dihexadec-9-enoyl, n-C16:1) <-> cardiolipin (tetrahexadec-9-enoyl, n-C16:1) + Glycerol  (periplasm)
   Genes: (clsA) or (clsB)

172. cardiolipin hydrolase (periplasm, n-C16:1)
   cardiolipin (tetrahexadec-9-enoyl, n-C16:1) + H2O -> Phosphatidylglycerol (dihexadec-9-enoyl, n-C16:1) + 1,2-dihexadec-9-enoyl-sn-glycerol 3-phosphate + H+  (periplasm)

173. Phosphatidate phosphatase (periplasmic, n-C16:1)
   1,2-dihexadec-9-enoyl-sn-glycerol 3-phosphate + H2O -> 1,2-Diacyl-sn-glycerol (dihexadec-9-enoyl, n-C16:1) + Phosphate  (periplasm)
   Genes: pgpB

174. Phospholipase A1 (phosphatidate, n-C16:1) (periplasm)
   H2O + 1,2-dihexadec-9-enoyl-sn-glycerol 3-phosphate -> Hexadecenoate (n-C16:1) + 2-hexadec-9-enoyl-sn-glycerol 3-phosphate  (periplasm)
   Genes: pldA

175. Phospholipase A2 (phosphatidate, n-C16:1) (periplasm)
   H2O + 1,2-dihexadec-9-enoyl-sn-glycerol 3-phosphate -> 1-hexadec-9-enoyl-sn-glycerol 3-phosphate + H+ + Hexadecenoate (n-C16:1)  (periplasm)
   Genes: pldA

176. Lysophospholipase L1 (2-acylglycerophosphotidate, n-C16:1) (periplasm)
   H2O + 1-hexadec-9-enoyl-sn-glycerol 3-phosphate -> H+ + Hexadecenoate (n-C16:1) + Glycerol 3-phosphate  (periplasm)
   Genes: tesA

177. Phospholipase A1 (phosphatidylglycerol, n-C16:1) (periplasm)
   H2O + Phosphatidylglycerol (dihexadec-9-enoyl, n-C16:1) -> Hexadecenoate (n-C16:1) + 2-Acyl-sn-glycero-3-phosphoglycerol (n-C16:1) + H+  (periplasm)
   Genes: pldA

178. Phospholipase A2 (phosphatidylglycerol, n-C16:1) (periplasm)
   Phosphatidylglycerol (dihexadec-9-enoyl, n-C16:1) + H2O -> H+ + 1-Acyl-sn-glycero-3-phosphoglycerol (n-C16:1) + Hexadecenoate (n-C16:1)  (periplasm)
   Genes: pldA

179. Lysophospholipase L1 (2-acylglycerophosphoglycerol, n-C16:1) (periplasm)
   1-Acyl-sn-glycero-3-phosphoglycerol (n-C16:1) + H2O -> Hexadecenoate (n-C16:1) + Glycerophosphoglycerol + H+  (periplasm)
   Genes: tesA

180. cardiolipin synthase (periplasmic, n-C18:0)
   2 Phosphatidylglycerol (dioctadecanoyl, n-C18:0) <-> cardiolipin (tetraoctadecanoyl, n-C18:0) + Glycerol  (periplasm)
   Genes: (clsB) or (clsA)

181. cardiolipin hydrolase (periplasm, n-C18:0)
   cardiolipin (tetraoctadecanoyl, n-C18:0) + H2O -> Phosphatidylglycerol (dioctadecanoyl, n-C18:0) + H+ + 1,2-dioctadecanoyl-sn-glycerol 3-phosphate  (periplasm)

182. Phosphatidate phosphatase (periplasmic, n-C18:0)
   H2O + 1,2-dioctadecanoyl-sn-glycerol 3-phosphate -> 1,2-Diacyl-sn-glycerol (dioctadecanoyl, n-C18:0) + Phosphate  (periplasm)
   Genes: pgpB

183. Phospholipase A1 (phosphatidate, n-C18:0) (periplasm), EC 3.1.1.32
   H2O + 1,2-dioctadecanoyl-sn-glycerol 3-phosphate -> octadecanoate (n-C18:0) + 2-octadecanoyl-sn-glycerol 3-phosphate  (periplasm)
   Genes: pldA

184. Phospholipase A2 (phosphatidate, n-C18:0) (periplasm), EC 3.1.1.4
   1,2-dioctadecanoyl-sn-glycerol 3-phosphate + H2O -> octadecanoate (n-C18:0) + H+ + 1-octadecanoyl-sn-glycerol 3-phosphate  (periplasm)
   Genes: pldA

185. Lysophospholipase L1 (2-acylglycerophosphotidate, n-C18:0) (periplasm), EC 3.1.1.5
   H2O + 1-octadecanoyl-sn-glycerol 3-phosphate -> Glycerol 3-phosphate + H+ + octadecanoate (n-C18:0)  (periplasm)
   Genes: tesA

186. Phospholipase A1 (phosphatidylglycerol, n-C18:0) (periplasm)
   Phosphatidylglycerol (dioctadecanoyl, n-C18:0) + H2O -> H+ + octadecanoate (n-C18:0) + 2-Acyl-sn-glycero-3-phosphoglycerol (n-C18:0)  (periplasm)
   Genes: pldA

187. Phospholipase A2 (phosphatidylglycerol, n-C18:0) (periplasm)
   Phosphatidylglycerol (dioctadecanoyl, n-C18:0) + H2O -> H+ + octadecanoate (n-C18:0) + 1-Acyl-sn-glycero-3-phosphoglycerol (n-C18:0)  (periplasm)
   Genes: pldA

188. Lysophospholipase L1 (2-acylglycerophosphoglycerol, n-C18:0) (periplasm)
   H2O + 1-Acyl-sn-glycero-3-phosphoglycerol (n-C18:0) -> H+ + octadecanoate (n-C18:0) + Glycerophosphoglycerol  (periplasm)
   Genes: tesA

189. cardiolipin synthase (periplasmic, n-C18:1)
   2 Phosphatidylglycerol (dioctadec-11-enoyl, n-C18:1) <-> cardiolipin (tetraoctadec-11-enoyl, n-C18:1) + Glycerol  (periplasm)
   Genes: (clsB) or (clsA)

190. cardiolipin hydrolase (periplasm, n-C18:1)
   H2O + cardiolipin (tetraoctadec-11-enoyl, n-C18:1) -> H+ + Phosphatidylglycerol (dioctadec-11-enoyl, n-C18:1) + 1,2-dioctadec-11-enoyl-sn-glycerol 3-phosphate  (periplasm)

191. Phosphatidate phosphatase (periplasmic, n-C18:1)
   H2O + 1,2-dioctadec-11-enoyl-sn-glycerol 3-phosphate -> 1,2-Diacyl-sn-glycerol (dioctadec-11-enoyl, n-C18:1) + Phosphate  (periplasm)
   Genes: pgpB

192. Phospholipase A1 (phosphatidate, n-C18:1) (periplasm)
   H2O + 1,2-dioctadec-11-enoyl-sn-glycerol 3-phosphate -> octadecenoate (n-C18:1) + 2-octadec-11-enoyl-sn-glycerol 3-phosphate  (periplasm)
   Genes: pldA

193. Phospholipase A2 (phosphatidate, n-C18:1) (periplasm)
   H2O + 1,2-dioctadec-11-enoyl-sn-glycerol 3-phosphate -> 1-octadec-11-enoyl-sn-glycerol 3-phosphate + H+ + octadecenoate (n-C18:1)  (periplasm)
   Genes: pldA

194. Lysophospholipase L1 (2-acylglycerophosphotidate, n-C18:1) (periplasm)
   H2O + 1-octadec-11-enoyl-sn-glycerol 3-phosphate -> Glycerol 3-phosphate + octadecenoate (n-C18:1) + H+  (periplasm)
   Genes: tesA

195. Phospholipase A1 (phosphatidylglycerol, n-C18:1) (periplasm)
   H2O + Phosphatidylglycerol (dioctadec-11-enoyl, n-C18:1) -> octadecenoate (n-C18:1) + H+ + 2-Acyl-sn-glycero-3-phosphoglycerol (n-C18:1)  (periplasm)
   Genes: pldA

196. Phospholipase A2 (phosphatidylglycerol, n-C18:1) (periplasm)
   H2O + Phosphatidylglycerol (dioctadec-11-enoyl, n-C18:1) -> octadecenoate (n-C18:1) + H+ + 1-Acyl-sn-glycero-3-phosphoglycerol (n-C18:1)  (periplasm)
   Genes: pldA

197. Lysophospholipase L1 (2-acylglycerophosphoglycerol, n-C18:1) (periplasm)
   1-Acyl-sn-glycero-3-phosphoglycerol (n-C18:1) + H2O -> H+ + octadecenoate (n-C18:1) + Glycerophosphoglycerol  (periplasm)
   Genes: tesA

198. phosphatidylglycerol phosphate phosphatase (periplasm, n-C14:0)
   Phosphatidylglycerophosphate (ditetradecanoyl, n-C14:0) + H2O -> Phosphatidylglycerol (ditetradecanoyl, n-C14:0) + Phosphate  (periplasm)
   Genes: (pgpB) or (pgpA)

199. phosphatidylglycerol phosphate phosphatase (periplasm, n-C14:1)
   H2O + Phosphatidylglycerophosphate (ditetradec-7-enoyl, n-C14:1) -> Phosphate + Phosphatidylglycerol (ditetradec-7-enoyl, n-C14:1)  (periplasm)
   Genes: (pgpB) or (pgpA)

200. phosphatidylglycerol phosphate phosphatase (periplasm, n-C16:0), EC 3.1.3.27
   Phosphatidylglycerophosphate (dihexadecanoyl, n-C16:0) + H2O -> Phosphatidylglycerol (dihexadecanoyl, n-C16:0) + Phosphate  (periplasm)
   Genes: (pgpA) or (pgpB)

201. phosphatidylglycerol phosphate phosphatase (periplasm, n-C16:1), EC 3.1.3.27
   H2O + Phosphatidylglycerophosphate (dihexadec-9-enoyl, n-C16:1) -> Phosphatidylglycerol (dihexadec-9-enoyl, n-C16:1) + Phosphate  (periplasm)
   Genes: (pgpB) or (pgpA)

202. phosphatidylglycerol phosphate phosphatase (periplasm, n-C18:0), EC 3.1.3.27
   Phosphatidylglycerophosphate (dioctadecanoyl, n-C18:0) + H2O -> Phosphate + Phosphatidylglycerol (dioctadecanoyl, n-C18:0)  (periplasm)
   Genes: (pgpB) or (pgpA)

203. phosphatidylglycerol phosphate phosphatase (periplasm, n-C18:1), EC 3.1.3.27
   H2O + Phosphatidylglycerophosphate (dioctadec-11-enoyl, n-C18:1) -> Phosphatidylglycerol (dioctadec-11-enoyl, n-C18:1) + Phosphate  (periplasm)
   Genes: (pgpB) or (pgpA)

204. Phospholipase A1 (phosphatidylethanolamine, n-C12:0) (periplasm)
   H2O + phosphatidylethanolamine (didodecanoyl, n-C12:0) -> H+ + Dodecanoate (n-C12:0) + 2-Acyl-sn-glycero-3-phosphoethanolamine (n-C12:0)  (periplasm)
   Genes: pldA

205. Phospholipase A1 (phosphatidylethanolamine, n-C14:0) (periplasm)
   phosphatidylethanolamine (ditetradecanoyl, n-C14:0) + H2O -> 2-Acyl-sn-glycero-3-phosphoethanolamine (n-C14:0) + tetradecanoate (n-C14:0) + H+  (periplasm)
   Genes: pldA

206. Phospholipase A1 (phosphatidylethanolamine, n-C14:1) (periplasm)
   phosphatidylethanolamine (ditetradec-7-enoyl, n-C14:1) + H2O -> 2-Acyl-sn-glycero-3-phosphoethanolamine (n-C14:1) + tetradecenoate (n-C14:1) + H+  (periplasm)
   Genes: pldA

207. Phospholipase A1 (phosphatidylethanolamine, n-C16:0) (periplasm), EC 3.1.1.32
   phosphatidylethanolamine (dihexadecanoyl, n-C16:0) + H2O -> H+ + Hexadecanoate (n-C16:0) + 2-Acyl-sn-glycero-3-phosphoethanolamine (n-C16:0)  (periplasm)
   Genes: pldA

208. Phospholipase A1 (phosphatidylethanolamine, n-C16:1) (periplasm)
   phosphatidylethanolamine (dihexadec-9enoyl, n-C16:1) + H2O -> Hexadecenoate (n-C16:1) + H+ + 2-Acyl-sn-glycero-3-phosphoethanolamine (n-C16:1)  (periplasm)
   Genes: pldA

209. Phospholipase A1 (phosphatidylethanolamine, n-C18:0) (periplasm), EC 3.1.1.32
   phosphatidylethanolamine (dioctadecanoyl, n-C18:0) + H2O -> octadecanoate (n-C18:0) + H+ + 2-Acyl-sn-glycero-3-phosphoethanolamine (n-C18:0)  (periplasm)
   Genes: pldA

210. Phospholipase A1 (phosphatidylethanolamine, n-C18:1) (periplasm)
   H2O + phosphatidylethanolamine (dioctadec-11-enoyl, n-C18:1) -> H+ + 2-Acyl-sn-glycero-3-phosphoethanolamine (n-C18:1) + octadecenoate (n-C18:1)  (periplasm)
   Genes: pldA

211. Phospholipase A2 (phosphatidylethanolamine, n-C12:0) (periplasm)
   H2O + phosphatidylethanolamine (didodecanoyl, n-C12:0) -> 1-Acyl-sn-glycero-3-phosphoethanolamine (n-C12:0) + H+ + Dodecanoate (n-C12:0)  (periplasm)
   Genes: pldA

212. Lysophospholipase L1 (2-acylglycerophosphoethanolamine, n-C12:0) (periplasm)
   1-Acyl-sn-glycero-3-phosphoethanolamine (n-C12:0) + H2O -> H+ + Dodecanoate (n-C12:0) + sn-Glycero-3-phosphoethanolamine  (periplasm)
   Genes: tesA

213. Glycerophosphodiester phosphodiesterase (Glycerophosphoethanolamine), EC 3.1.4.2, 3.1.4.46
   sn-Glycero-3-phosphoethanolamine + H2O -> Glycerol 3-phosphate + H+ + Ethanolamine  (periplasm)
   Genes: glpQ

214. Phospholipase A2 (phosphatidylethanolamine, n-C14:0) (periplasm)
   H2O + phosphatidylethanolamine (ditetradecanoyl, n-C14:0) -> 1-Acyl-sn-glycero-3-phosphoethanolamine (n-C14:0) + H+ + tetradecanoate (n-C14:0)  (periplasm)
   Genes: pldA

215. Lysophospholipase L1 (2-acylglycerophosphoethanolamine, n-C14:0) (periplasm)
   1-Acyl-sn-glycero-3-phosphoethanolamine (n-C14:0) + H2O -> H+ + sn-Glycero-3-phosphoethanolamine + tetradecanoate (n-C14:0)  (periplasm)
   Genes: tesA

216. Phospholipase A2 (phosphatidylethanolamine, n-C14:1) (periplasm)
   phosphatidylethanolamine (ditetradec-7-enoyl, n-C14:1) + H2O -> tetradecenoate (n-C14:1) + H+ + 1-Acyl-sn-glycero-3-phosphoethanolamine (n-C14:1)  (periplasm)
   Genes: pldA

217. Lysophospholipase L1 (2-acylglycerophosphoethanolamine, n-C14:1) (periplasm)
   1-Acyl-sn-glycero-3-phosphoethanolamine (n-C14:1) + H2O -> tetradecenoate (n-C14:1) + H+ + sn-Glycero-3-phosphoethanolamine  (periplasm)
   Genes: tesA

218. Phospholipase A2 (phosphatidylethanolamine, n-C16:0) (periplasm)
   phosphatidylethanolamine (dihexadecanoyl, n-C16:0) + H2O -> H+ + Hexadecanoate (n-C16:0) + 1-Acyl-sn-glycero-3-phosphoethanolamine (n-C16:0)  (periplasm)
   Genes: pldA

219. Lysophospholipase L1 (2-acylglycerophosphoethanolamine, n-C16:0) (periplasm)
   1-Acyl-sn-glycero-3-phosphoethanolamine (n-C16:0) + H2O -> sn-Glycero-3-phosphoethanolamine + Hexadecanoate (n-C16:0) + H+  (periplasm)
   Genes: tesA

220. Phospholipase A2 (phosphatidylethanolamine, n-C16:1) (periplasm)
   phosphatidylethanolamine (dihexadec-9enoyl, n-C16:1) + H2O -> Hexadecenoate (n-C16:1) + H+ + 1-Acyl-sn-glycero-3-phosphoethanolamine (n-C16:1)  (periplasm)
   Genes: pldA

221. Lysophospholipase L1 (2-acylglycerophosphoethanolamine, n-C16:1) (periplasm)
   1-Acyl-sn-glycero-3-phosphoethanolamine (n-C16:1) + H2O -> Hexadecenoate (n-C16:1) + sn-Glycero-3-phosphoethanolamine + H+  (periplasm)
   Genes: tesA

222. Phospholipase A2 (phosphatidylethanolamine, n-C18:0) (periplasm)
   phosphatidylethanolamine (dioctadecanoyl, n-C18:0) + H2O -> octadecanoate (n-C18:0) + H+ + 1-Acyl-sn-glycero-3-phosphoethanolamine (n-C18:0)  (periplasm)
   Genes: pldA

223. Lysophospholipase L1 (2-acylglycerophosphoethanolamine, n-C18:0) (periplasm)
   H2O + 1-Acyl-sn-glycero-3-phosphoethanolamine (n-C18:0) -> octadecanoate (n-C18:0) + H+ + sn-Glycero-3-phosphoethanolamine  (periplasm)
   Genes: tesA

224. Phospholipase A2 (phosphatidylethanolamine, n-C18:1) (periplasm)
   H2O + phosphatidylethanolamine (dioctadec-11-enoyl, n-C18:1) -> octadecenoate (n-C18:1) + H+ + 1-Acyl-sn-glycero-3-phosphoethanolamine (n-C18:1)  (periplasm)
   Genes: pldA

225. Lysophospholipase L1 (2-acylglycerophosphoethanolamine, n-C18:1) (periplasm)
   H2O + 1-Acyl-sn-glycero-3-phosphoethanolamine (n-C18:1) -> octadecenoate (n-C18:1) + sn-Glycero-3-phosphoethanolamine + H+  (periplasm)
   Genes: tesA